No description (dengxiao01/model_contorl): Nucleotide Salvage Pathway
Organism: Yarrowia lipolytica CLIB122
5 reactions and 6 genes.
The model file names no subsystems; reactions are grouped by the subsystem or pathway that their identifiers have in BiGG, VMH, KEGG or MetaCyc, so a group may be only a fragment of its pathway.

1. mnxr188527, EC 3.1.3.5, 3.1.3.99
   IMP + H2O ⇌ inosine + phosphate  (generic compartment 1)
   Genes: ISN1;YALI0E11913g

2. mnxr188537, EC 2.3.1.193, 2.7.7.4, 3.1.3.2, 3.6.1.15, 3.6.1.3, 3.6.1.5, 3.6.4.13, 3.6.5.1, 3.6.5.2, 3.6.5.3, 3.6.5.4, 3.6.5.5, 3.6.5.6, 3.6.5.n1
   GDP + H(+) + phosphate ⇌ GTP + H2O  (generic compartment 1)
   Genes: GUF1;YALI0F10725g or SAR1;YALI0C21824g

3. mnxr190607, EC 2.4.2.7, 2.4.2.8
   5-phospho-alpha-D-ribose 1-diphosphate + adenine ⇌ diphosphate + AMP  (generic compartment 1)
   Genes: APT1;YALI0D05797g

4. mnxr95450, EC 2.7.4.10, 2.7.4.3, 2.7.4.4, 2.7.4.8
   ATP + AMP ⇌ 2 ADP  (generic compartment 1)
   Genes: ADK1;YALI0B00704g

5. mnxr97822, EC 3.6.1.-, 3.6.1.19, 3.6.1.23, 3.6.1.8, 3.6.1.9
   diphosphate + H(+) + dUMP ⇌ dUTP + H2O  (generic compartment 1)
   Genes: DUT1;YALI0F19448g